Ubiquinone and other terpenoid-quinone biosynthesis in Bradyrhizobium elkanii USDA 76
Subsystem of AGORA 1.03 Bradyrhizobium elkanii USDA 76, a genome-scale metabolic model of Bradyrhizobium elkanii USDA 76. It holds 22 reactions and 18 genes.

1. oxidoreductase (2OMMBOX)
   2-Octaprenyl-3-methyl-6-methoxy-1,4-benzoquinone + NADPH + O2 => H2O + NADP+ + 2-Octaprenyl-3-methyl-5-hydroxy-6-methoxy-1,4-benzoquinone  (cytosol)
   Genes: g.32186.CDS.6607

2. 3-demethylubiquinone-9 3-o-methyltransferase (DMQMT2)
   S-Adenosyl-L-methionine + 2-Octaprenyl-3-methyl-5-hydroxy-6-methoxy-1,4-benzoquinone <=> S-Adenosyl-L-homocysteine + Ubiquinone-8  (cytosol)
   Genes: g.32186.CDS.1830

3. S-adenosylmethione:2-demthylmenaquinone methyltransferase (menaquinone 7), reversed (AMMQT7rev)
   S-Adenosyl-L-homocysteine + H+ + Menaquinone 7 => 2-Demethylmenaquinone 7 + S-Adenosyl-L-methionine  (cytosol)
   Genes: unknown gene

4. 1,4-dihydroxy-2-naphthoate polyprenyltransferase (DHNAOT7)
   2-Demethylmenaquinone 7 + CO2 + NADH + Diphosphate => 1,4-Dihydroxy-2-naphthoate + all-trans-Heptaprenyl diphosphate + NAD+  (cytosol)
   Genes: unknown gene

5. 1,4-dihydroxy-2-naphthoate octaprenyltransferase (DHNAOT4), EC 2.5.1.74
   1,4-Dihydroxy-2-naphthoate + H+ + all-trans-Octaprenyl diphosphate => 2-Demethylmenaquinol 8 + CO2 + Diphosphate  (cytosol)
   Genes: unknown gene

6. S-adenosylmethione:2-demthylmenaquinole methyltransferase (menaquinone 8) (AMMQLT8), EC 2.1.1.163
   2-Demethylmenaquinol 8 + S-Adenosyl-L-methionine => S-Adenosyl-L-homocysteine + H+ + Menaquinol 8  (cytosol)
   Genes: 398525.3.peg.1393

7. S-adenosylmethione:2-demthylmenaquinone methyltransferase (menaquinone 8) (AMMQT8r)
   2-Demethylmenaquinone 8 + S-Adenosyl-L-methionine <=> S-Adenosyl-L-homocysteine + H+ + Menaquinone 8  (cytosol)
   Genes: g.32186.CDS.1876

8. 2-heptaprenyl-1,4-naphthoquinone methyltransferase (EC 2.1.1.163) (PHYQS)
   S-Adenosyl-L-methionine + Demethylphylloquinone <=> S-Adenosyl-L-homocysteine + H+ + phylloquinone  (cytosol)
   Genes: g.32186.CDS.1876

9. 3-Dimethylubiquinonol 3-methyltransferase (DMQMT), EC 2.1.1.64
   2-Octaprenyl-3-methyl-5-hydroxy-6-methoxy-1,4-benzoquinol + S-Adenosyl-L-methionine => S-Adenosyl-L-homocysteine + H+ + Ubiquinol-8  (cytosol)
   Genes: 398525.3.peg.1154

10. 2-octaprenyl-6-hydroxyphenol methylase (OHPHM), EC 2.1.1.222
   2-Octaprenyl-6-hydroxyphenol + S-Adenosyl-L-methionine => 2-Octaprenyl-6-methoxyphenol + S-Adenosyl-L-homocysteine + H+  (cytosol)
   Genes: 398525.3.peg.1154

11. 2-octaprenyl-6-methoxyphenol hydroxylase (2OMPHH)
   2-Octaprenyl-6-methoxyphenol + O2 => 2-Octaprenyl-6-methoxy-1,4-benzoquinone + H2O  (cytosol)
   Genes: g.32186.CDS.1263 or g.32186.CDS.5550

12. 2-octaprenyl-6-methoxyphenol hydroxylase (OMPHHX)
   2-Octaprenyl-6-methoxyphenol + 0.5 O2 => 2-Octaprenyl-6-methoxy-1,4-benzoquinol  (cytosol)
   Genes: 398525.3.peg.1576 or 398525.3.peg.5507

13. 2-Octaprenyl-6-methoxy-benzoquinol methylase (OMBZLM), EC 2.1.1.201
   2-Octaprenyl-6-methoxy-1,4-benzoquinol + S-Adenosyl-L-methionine => 2-Octaprenyl-3-methyl-6-methoxy- 1,4-benzoquinol + S-Adenosyl-L-homocysteine + H+  (cytosol)
   Genes: 398525.3.peg.1393

14. 2-Octaprenyl-3-methyl-6-methoxy-1,4-benzoquinol hydroxylase (OMMBLHX)
   2-Octaprenyl-3-methyl-6-methoxy- 1,4-benzoquinol + 0.5 O2 => 2-Octaprenyl-3-methyl-5-hydroxy-6-methoxy-1,4-benzoquinol  (cytosol)
   Genes: 398525.3.peg.6313

15. 2-Octaprenyl-3-methyl-6-methoxy-1,4-benzoquinol hydroxylase (anaerobic) (OMMBLHX3)
   2-Octaprenyl-3-methyl-6-methoxy- 1,4-benzoquinol + 2 ATP + 3 H2O + NAD+ => 2-Octaprenyl-3-methyl-5-hydroxy-6-methoxy-1,4-benzoquinol + 2 ADP + 3 H+ + NADH + 2 phosphate  (cytosol)

16. 2-octaprenyl-6-methoxyphenol hydroxylase (anaerobic) (OMPHHX3)
   2-Octaprenyl-6-methoxyphenol + 2 ATP + 3 H2O + NAD+ => 2-Octaprenyl-6-methoxy-1,4-benzoquinol + 2 ADP + 3 H+ + NADH + 2 phosphate  (cytosol)

17. Hydroxybenzoate octaprenyltransferase (HBZOPT), EC 2.5.1.39
   4-hydroxybenzoate + all-trans-Octaprenyl diphosphate => 3-Octaprenyl-4-hydroxybenzoate + Diphosphate  (cytosol)
   Genes: 398525.3.peg.2804

18. Octaprenyl-hydroxybenzoate decarboxylase (OPHBDC), EC 4.1.1.98
   3-Octaprenyl-4-hydroxybenzoate + H+ => 2-Octaprenylphenol + CO2  (cytosol)
   Genes: unknown gene

19. R04987 (NOPHMO)
   2-Octaprenylphenol + H+ + NADPH + O2 => 2-Octaprenyl-6-hydroxyphenol + H2O + NADP+  (cytosol)
   Genes: g.32186.CDS.1923

20. 2-Octaprenylphenol hydroxylase (OPHHX)
   2-Octaprenylphenol + 0.5 O2 => 2-Octaprenyl-6-hydroxyphenol  (cytosol)
   Genes: 398525.3.peg.1394

21. 2-Octaprenylphenol hydroxylase (anaerobic) (OPHHX3)
   2-Octaprenylphenol + 2 ATP + 3 H2O + NAD+ => 2-Octaprenyl-6-hydroxyphenol + 2 ADP + 3 H+ + NADH + 2 phosphate  (cytosol)

22. naphthoate synthase (NPHS), EC 4.1.3.36
   O-Succinylbenzoyl-CoA => CoA + 1,4-Dihydroxy-2-naphthoate  (cytosol)
   Genes: g.32186.CDS.8603 or g.32186.CDS.1620 or g.32186.CDS.5378 or g.32186.CDS.1152 or g.32186.CDS.7070

Genes: g.32186.CDS.6607, g.32186.CDS.1263, g.32186.CDS.5550, 398525.3.peg.1393, g.32186.CDS.1876, 398525.3.peg.1154, g.32186.CDS.1830, 398525.3.peg.2804, g.32186.CDS.1923, g.32186.CDS.8603, g.32186.CDS.1620, g.32186.CDS.5378, g.32186.CDS.1152, g.32186.CDS.7070, 398525.3.peg.6313, 398525.3.peg.1576, 398525.3.peg.5507, 398525.3.peg.1394